dipicolinate biosynthesis in Bifidobacterium adolescentis
Subsystem of protein (wtscott31/megasphaera-mjr8396c-gem), a genome-scale metabolic model of Bifidobacterium adolescentis. It holds 3 reactions and 2 genes.

reaction | equation | compartment | EC | gene rule | PMID
rxn00337_c0: ATP:L-aspartate 4-phosphotransferase | ATP + L-Aspartate <-> ADP + 4-Phospho-L-aspartate | cytosol | 2.7.2.4 | - | -
rxn01643_c0: L-Aspartate-4-semialdehyde:NADP+ oxidoreductase (phosphorylating) | Phosphate + NADP + L-Aspartate4-semialdehyde <-> H+ + NADPH + 4-Phospho-L-aspartate | cytosol | 1.2.1.11 | WP_011742678.1 | -
rxn01644_c0: L-Aspartate-4-semialdehyde hydro-lyase (adding pyruvate and cyclizing) | Pyruvate + L-Aspartate4-semialdehyde -> H2O + H+ + (2S,4S)-4-Hydroxy-2,3,4,5-tetrahydrodipicolinate | cytosol | 4.3.3.7 | WP_038444956.1 | -

Genes: WP_011742678.1, WP_038444956.1